A KEGG organism pathway
Organism: Yoonia algicola (Prokaryotes > Bacteria > Alphaproteobacteria > Yoonia)
Genes are placed on KEGG's reference pathway by orthology. The organism may not use every step.
Only part of this genome's gene assignments is listed here.

## Reaction sequence 1
(1) beta-D-Glucose 6-phosphate => D-Glucono-1,5-lactone 6-phosphate. beta-D-Glucose 6-phosphate + NADP+ <=> D-Glucono-1,5-lactone 6-phosphate + NADPH + H+ (R02736, EC 1.1.1.363, 1.1.1.49). Catalysed by glucose-6-phosphate 1-dehydrogenase: zwf (AABB28_03860). Alternatively: beta-D-Glucose 6-phosphate + NAD+ <=> D-Glucono-1,5-lactone 6-phosphate + NADH + H+ (R10907, EC 1.1.1.363). Catalysed by glucose-6-phosphate 1-dehydrogenase: zwf.
(2) D-Glucono-1,5-lactone 6-phosphate => 6-Phospho-D-gluconate. D-Glucono-1,5-lactone 6-phosphate + H2O <=> 6-Phospho-D-gluconate (R02035, EC 3.1.1.31). Catalysed by 6-phosphogluconolactonase: pgl (AABB28_03865).
(3) 6-Phospho-D-gluconate => D-Ribulose 5-phosphate. 6-Phospho-D-gluconate + NADP+ <=> D-Ribulose 5-phosphate + CO2 + NADPH + H+ (R01528, EC 1.1.1.44). Catalysed by 6-phosphogluconate dehydrogenase: gndA (AABB28_05310). Alternatively: 6-Phospho-D-gluconate + NAD+ <=> D-Ribulose 5-phosphate + CO2 + NADH + H+ (R10221, EC 1.1.1.343). Catalysed by 6-phosphogluconate dehydrogenase: gndA.
(4) D-Ribulose 5-phosphate <=> D-Xylulose 5-phosphate (R01529, EC 5.1.3.1). Catalysed by ribulose-phosphate 3-epimerase: rpe (AABB28_17225).
(5) From the product of step 3: D-Ribulose 5-phosphate <=> D-Ribose 5-phosphate. D-Ribose 5-phosphate <=> D-Ribulose 5-phosphate (R01056, EC 5.3.1.6). Catalysed by ribose 5-phosphate isomerase A: rpiA (AABB28_08100); ribose 5-phosphate isomerase B: rpiB (AABB28_15460).
(6) D-Ribose 5-phosphate + D-Xylulose 5-phosphate <=> Sedoheptulose 7-phosphate + D-Glyceraldehyde 3-phosphate. Sedoheptulose 7-phosphate + D-Glyceraldehyde 3-phosphate <=> D-Ribose 5-phosphate + D-Xylulose 5-phosphate (R01641, EC 2.2.1.1). Catalysed by transketolase: tkt (AABB28_03500).
(7) Sedoheptulose 7-phosphate + D-Glyceraldehyde 3-phosphate <=> D-Erythrose 4-phosphate + D-Fructose 6-phosphate (R08575, EC 2.2.1.2). Catalysed by transaldolase: fsa (AABB28_00745).
(8) D-Erythrose 4-phosphate + D-Xylulose 5-phosphate <=> D-Fructose 6-phosphate + D-Glyceraldehyde 3-phosphate. D-Fructose 6-phosphate + D-Glyceraldehyde 3-phosphate <=> D-Erythrose 4-phosphate + D-Xylulose 5-phosphate (R01067, EC 2.2.1.1). Catalysed by transketolase: tkt.
(9) D-Fructose 6-phosphate <=> alpha-D-Glucose 6-phosphate. alpha-D-Glucose 6-phosphate <=> D-Fructose 6-phosphate (R13199, EC 5.3.1.9). Catalysed by glucose-6-phosphate isomerase: pgi (AABB28_03870).
(10) alpha-D-Glucose 6-phosphate <=> beta-D-Glucose 6-phosphate (R02739, EC 5.3.1.9). Catalysed by glucose-6-phosphate isomerase: pgi.

## Reaction sequence 2 (genes listed for only part of it)
(1) Glycerone phosphate <=> D-Glyceraldehyde 3-phosphate. D-Glyceraldehyde 3-phosphate <=> Glycerone phosphate (R01015, EC 5.3.1.1). Catalysed by triosephosphate isomerase (TIM): tpiA (AABB28_03145).
(2) D-Glyceraldehyde 3-phosphate <=> 3-Phospho-D-glyceroyl phosphate. Reaction R01061 or R01063.
(3) 3-Phospho-D-glyceroyl phosphate <=> 3-Phospho-D-glycerate. Reaction R01512.
(4) 3-Phospho-D-glycerate <=> 2-Phospho-D-glycerate. 2-Phospho-D-glycerate <=> 3-Phospho-D-glycerate (R01518, EC 5.4.2.12). Catalysed by 2,3-bisphosphoglycerate-independent phosphoglycerate mutase: gpmI (AABB28_16910).
(5) 2-Phospho-D-glycerate <=> Phosphoenolpyruvate. 2-Phospho-D-glycerate <=> Phosphoenolpyruvate + H2O (R00658, EC 4.2.1.11). Catalysed by enolase 1/2/3: eno (AABB28_03725).
(6) Phosphoenolpyruvate => Pyruvate. ATP + Pyruvate <=> ADP + Phosphoenolpyruvate (R00200, EC 2.7.1.40). Catalysed by pyruvate kinase: pyk (AABB28_12230).

## Reaction sequence 3
(1) beta-D-Glucose 6-phosphate => D-Glucono-1,5-lactone 6-phosphate. Reaction R02736 (zwf), as in step 1 of reaction sequence 1.
(2) D-Glucono-1,5-lactone 6-phosphate => 6-Phospho-D-gluconate. Reaction R02035 (pgl), as in step 2 of reaction sequence 1.
(3) 6-Phospho-D-gluconate => 2-Dehydro-3-deoxy-6-phospho-D-gluconate. 6-Phospho-D-gluconate <=> 2-Dehydro-3-deoxy-6-phospho-D-gluconate + H2O (R02036, EC 4.2.1.12). Catalysed by phosphogluconate dehydratase: edd (AABB28_06300).
(4) 2-Dehydro-3-deoxy-6-phospho-D-gluconate <=> D-Glyceraldehyde 3-phosphate + Pyruvate (R05605, EC 4.1.2.14). Catalysed by 2-dehydro-3-deoxyphosphogluconate aldolase / (4S)-4-hydroxy-2-oxoglutarate aldolase: eda (AABB28_06305).

## Reaction sequence 4
(1) Glycine + Lipoylprotein <=> [Protein]-S8-aminomethyldihydrolipoyllysine + CO2 (R03425, EC 1.4.4.2). Catalysed by glycine cleavage system P protein (glycine dehydrogenase): gcvP (AABB28_04615); glycine cleavage system P protein (glycine dehydrogenase) subunit 1: gcvPA (AABB28_13450).
(2) [Protein]-S8-aminomethyldihydrolipoyllysine + Tetrahydrofolate <=> Dihydrolipoylprotein + 5,10-Methylenetetrahydrofolate + Ammonia (R04125, EC 2.1.2.10). Catalysed by glycine cleavage system T protein (aminomethyltransferase): gcvT (AABB28_04605).
(3) Dihydrolipoylprotein => Lipoylprotein. Dihydrolipoylprotein + NAD+ <=> Lipoylprotein + NADH + H+ (R03815, EC 1.8.1.4). Catalysed by dihydrolipoyl dehydrogenase: lpdA (AABB28_03425), lpdA (AABB28_07610), lpdA (AABB28_11455).
(4) From the substrate of step 2: Glycine + Tetrahydrofolate => Ammonia + 5,10-Methylenetetrahydrofolate. Glycine + Tetrahydrofolate + NAD+ <=> 5,10-Methylenetetrahydrofolate + Ammonia + CO2 + NADH + H+ (R01221, EC 1.4.1.27). Catalysed by glycine cleavage system P protein (glycine dehydrogenase): gcvP; glycine cleavage system P protein (glycine dehydrogenase) subunit 1: gcvPA; dihydrolipoyl dehydrogenase: lpdA; glycine cleavage system T protein (aminomethyltransferase): gcvT; glycine cleavage system H protein: gcvH (AABB28_04610).

## Reaction sequence 5
(1) L-Serine => O-Acetyl-L-serine. L-Serine + Acetyl-CoA <=> O-Acetyl-L-serine + CoA (R00586, EC 2.3.1.30). Catalysed by serine O-acetyltransferase: cysE (AABB28_06470).
(2) O-Acetyl-L-serine + Hydrogen sulfide => L-Cysteine. O-Acetyl-L-serine + Hydrogen sulfide <=> L-Cysteine + Acetate (R00897, EC 2.5.1.47). Catalysed by cysteine synthase: AABB28_04340.

## Reaction sequence 6 (genes listed for only part of it)
(1) Oxaloacetate + Acetyl-CoA <=> Citrate. Citrate + CoA <=> Acetyl-CoA + H2O + Oxaloacetate (R00351, EC 2.3.3.1). Catalysed by citrate synthase: AABB28_03595.
(2) Citrate => Isocitrate. Citrate <=> cis-Aconitate + H2O (R01325, EC 4.2.1.3). Catalysed by aconitate hydratase A / 2-methylisocitrate dehydratase: acnA (AABB28_06795). Then: Isocitrate <=> cis-Aconitate + H2O (R01900, EC 4.2.1.3). Catalysed by aconitate hydratase A / 2-methylisocitrate dehydratase: acnA. Alternatively: Citrate <=> Isocitrate (R01324, EC 4.2.1.3). Catalysed by aconitate hydratase A / 2-methylisocitrate dehydratase: acnA.
(3) Isocitrate => 2-Oxoglutarate. Reaction R01899 then R00268 or R00267 or R00709.

## Reaction sequence 7 (genes listed for only part of it)
(1) CO2 + D-Ribulose 1,5-bisphosphate => 3-Phospho-D-glycerate. Reaction R00024.
(2) 3-Phospho-D-glycerate <=> 3-Phospho-D-glyceroyl phosphate. Reaction R01512.
(3) 3-Phospho-D-glyceroyl phosphate <=> D-Glyceraldehyde 3-phosphate. Reaction R01061 or R01063.
(4) D-Glyceraldehyde 3-phosphate <=> Glycerone phosphate. Reaction R01015 (tpiA), as in step 1 of reaction sequence 2.
(5) D-Glyceraldehyde 3-phosphate + Glycerone phosphate <=> D-Fructose 1,6-bisphosphate. Reaction R01068.
(6) D-Fructose 1,6-bisphosphate => D-Fructose 6-phosphate. D-Fructose 1,6-bisphosphate + H2O <=> D-Fructose 6-phosphate + Orthophosphate (R00762, EC 3.1.3.11). Catalysed by fructose-1,6-bisphosphatase II / sedoheptulose-1,7-bisphosphatase: glpX (AABB28_09220).
(7) D-Fructose 6-phosphate + D-Glyceraldehyde 3-phosphate <=> D-Erythrose 4-phosphate + D-Xylulose 5-phosphate. Reaction R01067 (tkt), as in step 8 of reaction sequence 1.
(8) D-Erythrose 4-phosphate + Glycerone phosphate => Sedoheptulose 1,7-bisphosphate. Reaction R01829.
(9) From the product of step 7: D-Erythrose 4-phosphate + D-Fructose 6-phosphate <=> Sedoheptulose 7-phosphate + D-Glyceraldehyde 3-phosphate. Reaction R08575 (fsa), as in step 7 of reaction sequence 1.
(10) From the product of step 8: Sedoheptulose 1,7-bisphosphate => Sedoheptulose 7-phosphate. Sedoheptulose 1,7-bisphosphate + H2O <=> Sedoheptulose 7-phosphate + Orthophosphate (R01845, EC 3.1.3.11, 3.1.3.37). Catalysed by fructose-1,6-bisphosphatase II / sedoheptulose-1,7-bisphosphatase: glpX.
(11) Sedoheptulose 7-phosphate + D-Glyceraldehyde 3-phosphate <=> D-Ribose 5-phosphate + D-Xylulose 5-phosphate. Reaction R01641 (tkt), as in step 6 of reaction sequence 1.
(12) D-Ribose 5-phosphate <=> D-Ribulose 5-phosphate. Reaction R01056 (rpiA, rpiB), as in step 5 of reaction sequence 1.
(13) From the product of step 11: D-Xylulose 5-phosphate <=> D-Ribulose 5-phosphate. Reaction R01529 (rpe), as in step 4 of reaction sequence 1.
(14) D-Ribulose 5-phosphate => D-Ribulose 1,5-bisphosphate. Reaction R01523.

## Reaction sequence 8 (genes listed for only part of it)
(1) Acetyl-CoA + Oxaloacetate <=> Citrate. Reaction R00351 (AABB28_03595), as in step 1 of reaction sequence 6.
(2) Citrate => Isocitrate. Reaction R01325 (acnA), as in step 2 of reaction sequence 6. Then: Reaction R01900 (acnA), as in step 2 of reaction sequence 6. Alternatively: Reaction R01324 (acnA), as in step 2 of reaction sequence 6.
(3) Isocitrate => 2-Oxoglutarate. Reaction R01899 then R00268 or R00267 or R00709.
(4) 2-Oxoglutarate + Enzyme N6-(lipoyl)lysine => [Dihydrolipoyllysine-residue succinyltransferase] S-succinyldihydrolipoyllysine. Reaction R00621 then R03316 or R01700.
(5) [Dihydrolipoyllysine-residue succinyltransferase] S-succinyldihydrolipoyllysine => Succinyl-CoA + Enzyme N6-(dihydrolipoyl)lysine. Succinyl-CoA + Enzyme N6-(dihydrolipoyl)lysine <=> CoA + [Dihydrolipoyllysine-residue succinyltransferase] S-succinyldihydrolipoyllysine (R02570, EC 2.3.1.61). Catalysed by 2-oxoglutarate dehydrogenase E2 component (dihydrolipoamide succinyltransferase): odhB (AABB28_11440).
(6) Enzyme N6-(dihydrolipoyl)lysine => Enzyme N6-(lipoyl)lysine. Enzyme N6-(dihydrolipoyl)lysine + NAD+ <=> Enzyme N6-(lipoyl)lysine + NADH + H+ (R07618, EC 1.8.1.4). Catalysed by dihydrolipoyl dehydrogenase: lpdA.
(7) Succinyl-CoA <=> Succinate. ATP + Succinate + CoA <=> ADP + Orthophosphate + Succinyl-CoA (R00405, EC 6.2.1.5). Catalysed by succinyl-CoA synthetase beta subunit: sucC (AABB28_11415).
(8) Succinate <=> Fumarate. Quinone + Succinate <=> Hydroquinone + Fumarate (R02164, EC 1.3.5.1). Catalysed by succinate dehydrogenase flavoprotein subunit: sdhA (AABB28_11360); succinate dehydrogenase cytochrome b subunit: sdhC (AABB28_11370); succinate dehydrogenase membrane anchor subunit: sdhD (AABB28_11365).
(9) Fumarate <=> (S)-Malate. (S)-Malate <=> Fumarate + H2O (R01082, EC 4.2.1.2). Catalysed by fumarate hydratase, class II: fumC (AABB28_04165).
(10) (S)-Malate <=> Oxaloacetate. (S)-Malate + NAD+ <=> Oxaloacetate + NADH + H+ (R00342, EC 1.1.1.37). Catalysed by malate dehydrogenase: mdh (AABB28_11405).

## Reaction sequence 9
(1) Propanoyl-CoA => (S)-Methylmalonyl-CoA. ATP + Propanoyl-CoA + HCO3- <=> ADP + Orthophosphate + (S)-Methylmalonyl-CoA (R01859, EC 6.4.1.3). Catalysed by propionyl-CoA carboxylase beta subunit: AABB28_09545.
(2) (S)-Methylmalonyl-CoA => (R)-Methylmalonyl-CoA. (R)-Methylmalonyl-CoA <=> (S)-Methylmalonyl-CoA (R02765, EC 5.1.99.1). Catalysed by methylmalonyl-CoA/ethylmalonyl-CoA epimerase: mce (AABB28_00805).
(3) (R)-Methylmalonyl-CoA <=> Succinyl-CoA (R00833, EC 5.4.99.2). Catalysed by methylmalonyl-CoA mutase: scpA (AABB28_09510).

## Reaction sequence 10 (genes listed for only part of it)
(1) 3-Phospho-D-glycerate => 3-Phosphonooxypyruvate. 3-Phospho-D-glycerate + NAD+ <=> 3-Phosphonooxypyruvate + NADH + H+ (R01513, EC 1.1.1.95). Catalysed by D-3-phosphoglycerate dehydrogenase / 2-oxoglutarate reductase: serA (AABB28_16605).
(2) 3-Phosphonooxypyruvate => O-Phospho-L-serine. Reaction R04173.
(3) O-Phospho-L-serine => L-Serine. O-Phospho-L-serine + H2O <=> L-Serine + Orthophosphate (R00582, EC 3.1.3.3). Catalysed by phosphoserine phosphatase: serB (AABB28_16770).

## Further reactions
* Acetyl-CoA => Malonyl-CoA. ATP + Acetyl-CoA + HCO3- <=> ADP + Orthophosphate + Malonyl-CoA (R00742, EC 6.4.1.2). Catalysed by acetyl-CoA carboxylase, biotin carboxylase subunit: accC (AABB28_08895); acetyl-CoA carboxylase carboxyl transferase subunit beta: accD (AABB28_12355); acetyl-CoA carboxylase biotin carboxyl carrier protein: accB (AABB28_08890).
* Crotonoyl-CoA => (2S)-Ethylmalonyl-CoA. (2S)-Ethylmalonyl-CoA + NADP+ <=> Crotonoyl-CoA + CO2 + NADPH + H+ (R09291, EC 1.3.1.85). Catalysed by crotonyl-CoA carboxylase/reductase: ccrA (AABB28_11320).
* (2S)-Ethylmalonyl-CoA <=> (2R)-Ethylmalonyl-CoA (R09979, EC 5.1.99.1). Catalysed by methylmalonyl-CoA/ethylmalonyl-CoA epimerase: mce.
* (2R)-Ethylmalonyl-CoA <=> (2S)-Methylsuccinyl-CoA (R09292, EC 5.4.99.63). Catalysed by ethylmalonyl-CoA mutase: AABB28_11330.
* Glyoxylate + L-Glutamate => 2-Oxoglutarate + Glycine. Glycine + 2-Oxoglutarate <=> Glyoxylate + L-Glutamate (R00372, EC 2.6.1.44). Catalysed by alanine-glyoxylate transaminase / serine-glyoxylate transaminase / serine-pyruvate transaminase: AABB28_00170.
* Glyoxylate => Glycine. L-Alanine + Glyoxylate <=> Pyruvate + Glycine (R00369, EC 2.6.1.44). Catalysed by alanine-glyoxylate transaminase / serine-glyoxylate transaminase / serine-pyruvate transaminase: AABB28_00170.
* Glycine => L-Serine. 5,10-Methylenetetrahydrofolate + Glycine + H2O <=> Tetrahydrofolate + L-Serine (R00945, EC 2.1.2.1). Catalysed by glycine hydroxymethyltransferase: glyA (AABB28_01790).
* L-Serine + Glyoxylate <=> Hydroxypyruvate + Glycine (R00588, EC 2.6.1.45). Catalysed by alanine-glyoxylate transaminase / serine-glyoxylate transaminase / serine-pyruvate transaminase: AABB28_00170.
* 10-Formyltetrahydrofolate => 5,10-Methenyltetrahydrofolate. 5,10-Methenyltetrahydrofolate + H2O <=> 10-Formyltetrahydrofolate + H+ (R01655, EC 3.5.4.9). Catalysed by methylenetetrahydrofolate dehydrogenase (NADP+) / methenyltetrahydrofolate cyclohydrolase: folD (AABB28_18060).
* 5,10-Methenyltetrahydrofolate => 5,10-Methylenetetrahydrofolate. 5,10-Methylenetetrahydrofolate + NADP+ <=> 5,10-Methenyltetrahydrofolate + NADPH (R01220, EC 1.5.1.5). Catalysed by methylenetetrahydrofolate dehydrogenase (NADP+) / methenyltetrahydrofolate cyclohydrolase: folD.
* Oxaloacetate => Phosphoenolpyruvate. ATP + Oxaloacetate <=> ADP + Phosphoenolpyruvate + CO2 (R00341, EC 4.1.1.49). Catalysed by phosphoenolpyruvate carboxykinase (ATP): AABB28_17435.
* (S)-Malate <=> Pyruvate + CO2. (S)-Malate + NADP+ <=> Pyruvate + CO2 + NADPH + H+ (R00216, EC 1.1.1.40). Catalysed by malate dehydrogenase (oxaloacetate-decarboxylating)(NADP+): AABB28_01820.
* D-Ribose 5-phosphate <=> 5-Phospho-alpha-D-ribose 1-diphosphate. ATP + D-Ribose 5-phosphate <=> AMP + 5-Phospho-alpha-D-ribose 1-diphosphate (R01049, EC 2.7.6.1). Catalysed by ribose-phosphate pyrophosphokinase: AABB28_15300.
* (Z)-But-2-ene-1,2,3-tricarboxylate <=> (2S,3R)-3-Hydroxybutane-1,2,3-tricarboxylate. (2S,3R)-3-Hydroxybutane-1,2,3-tricarboxylate <=> (Z)-But-2-ene-1,2,3-tricarboxylate + H2O (R04425, EC 4.2.1.99). Catalysed by aconitate hydratase A / 2-methylisocitrate dehydratase: acnA.
* Pyruvate => Acetyl-CoA. Pyruvate + CoA + NAD+ <=> Acetyl-CoA + CO2 + NADH + H+ (R00209, EC 1.2.1.104). Catalysed by pyruvate dehydrogenase E1 component subunit alpha: pdhA (AABB28_06455); dihydrolipoyl dehydrogenase: lpdA.
* 2-Oxoglutarate => Succinyl-CoA. 2-Oxoglutarate + CoA + NAD+ <=> Succinyl-CoA + CO2 + NADH + H+ (R08549, EC 1.2.1.105). Catalysed by dihydrolipoyl dehydrogenase: lpdA; 2-oxoglutarate dehydrogenase E2 component (dihydrolipoamide succinyltransferase): odhB.
* alpha-D-Glucose 6-phosphate <=> beta-D-Fructose 6-phosphate (R02740, EC 5.3.1.9). Catalysed by glucose-6-phosphate isomerase: pgi.
* Formate => CO2. Formate + NAD+ <=> H+ + CO2 + NADH (R00519, EC 1.17.1.9). Catalysed by formate dehydrogenase iron-sulfur subunit: fdh3B (AABB28_13770).
* Formaldehyde => Formate. S-Formylglutathione + H2O <=> Formate + Glutathione (R00527, EC 3.1.2.12). Catalysed by S-formylglutathione hydrolase: fghA (AABB28_12050).

Name of this pathway: Carbon metabolism - Yoonia algicola
KEGG pathway yag01200
Class: Pathway map

Carbon metabolism is the most basic aspect of life. This map presents an overall view of central carbon metabolism, where the number of carbons is shown for each compound denoted by a circle, excluding a cofactor (CoA, CoM, THF, or THMPT) that is replaced by an asterisk. The map contains carbon utilization pathways of glycolysis (map00010), pentose phosphate pathway (map00030), and citrate cycle (map00020), and six known carbon fixation pathways (map00710 and map00720) as well as some pathways of methane metabolism (map00680). The six carbon fixation pathways are: (1) reductive pentose phosphate cycle (Calvin cycle) in plants and cyanobacteria that perform oxygenic photosynthesis, (2) reductive citrate cycle in photosynthetic green sulfur bacteria and some chemolithoautotrophs, (3) 3-hydroxypropionate bi-cycle in photosynthetic green nonsulfur bacteria, two variants of 4-hydroxybutyrate pathways in Crenarchaeota called (4) hydroxypropionate-hydroxybutyrate cycle and (5) dicarboxylate-hydroxybutyrate cycle, and (6) reductive acetyl-CoA pathway in methanogenic bacteria.

## Modules complete in this genome
* Cysteine biosynthesis, serine => cysteine (M00021)
* Citrate cycle, first carbon oxidation, oxaloacetate => 2-oxoglutarate (M00010)
* Glycolysis, core module involving three-carbon compounds (M00002)
* Pentose phosphate pathway (Pentose phosphate cycle) (M00004)
* PRPP biosynthesis, ribose-5P => PRPP (M00005)
* Pentose phosphate pathway, oxidative phase, glucose-6P => ribulose-5P (M00006)
* Glycolysis (Embden-Meyerhof pathway), glucose => pyruvate (M00001)
* Pentose phosphate pathway, non-oxidative phase, fructose-6P => ribose-5P (M00007)
* Entner-Doudoroff pathway, glucose-6P => glyceraldehyde-3P + pyruvate (M00008)
* Ethylmalonyl pathway (M00373)
* Glycine cleavage system (M00621)
* CAM (Crassulacean acid metabolism), light (M00169)
